Terpenoid backbone biosynthesis in an organism or community that the file does not name
Subsystem of SRR9206222.asm1 (Gibbons-Lab/2021_microbiome_course_data), a genome-scale metabolic model of an organism or community that the file does not name. It holds 3 reactions and 3 genes.
The model file names no subsystems; reactions are grouped by the subsystem or pathway that their identifiers have in BiGG, VMH, KEGG or MetaCyc, so a group may be only a fragment of its pathway.

1. Geranylgeranyltranstransferase (GGTT), EC 2.5.1.81
   Geranylgeranyl diphosphate + Isopentenyl diphosphate => All trans Pentaprenyl diphosphate + Diphosphate  (cytosol)
   Genes: k141_102_98 or k141_91_344

2. Trans pentaprenyltranstransferase (PPTT), EC 2.5.1.-
   Isopentenyl diphosphate + All trans Pentaprenyl diphosphate => All trans Hexaprenyl diphosphate + Diphosphate  (cytosol)
   Genes: k141_91_344

3. 2C-methyl-D-erythritol 2,4 cyclodiphosphate dehydratase (MECDPDH_syn)
   2-C-methyl-D-erythritol 2,4-cyclodiphosphate + NADPH => 1-hydroxy-2-methyl-2-(E)-butenyl 4-diphosphate + H2O + NADP+  (cytosol)
   Genes: k141_58_1